One subsystem of Plasmodium knowlesi strain H_GCF_000006355.2.seed (wupeng1998/PEAR), a genome-scale metabolic model of Plasmodium knowlesi strain H: 5 reactions.
The model file names no subsystems; reactions are grouped by the subsystem or pathway that their identifiers have in BiGG, VMH, KEGG or MetaCyc, so a group may be only a fragment of its pathway.

1. rxn03012, EC 3.5.99.-
   L-2-Amino-6-oxopimelate -> H2O + H+ + tetrahydrodipicolinate  (cytosol)

2. UDP-N-acetylmuramoyl-L-alanyl-D-glutamate:(L)-meso-2,6-diaminoheptanedioate gamma-ligase (ADP-forming), EC 6.3.2.13
   UDP-N-acetylmuramoyl-L-alanyl-D-glutamate + ATP + meso-2,6-Diaminopimelate -> UDP-N-acetylmuramoyl-L-alanyl-D-gamma-glutamyl-meso-2-6-diaminopimelate + ADP + Phosphate + H+  (cytosol)

3. UDP-N-acetylmuramoyl-L-alanyl-D-glutamyl-meso-2,6-diaminoheptanedioate:D-alanyl-D-alanine ligase(ADP-forming), EC 6.3.2.10, 6.3.2.15
   ATP + Ala-Ala + UDP-N-acetylmuramoyl-L-alanyl-D-gamma-glutamyl-meso-2-6-diaminopimelate -> ADP + Phosphate + H+ + UDP-N-acetylmuramoyl-L-alanyl-D-glutamyl-6-carboxy-L-lysyl-D-alanyl- D-alanine  (cytosol)

4. meso-2,6-diaminoheptanedioate carboxy-lyase (L-lysine-forming), EC 4.1.1.20
   H+ + meso-2,6-Diaminopimelate -> CO2 + L-Lysine  (cytosol)

5. 2,3,4,5-Tetrahydrodipicolinate:NADP+ oxidoreductase, EC 1.3.1.26
   NADPH + H+ + Dihydrodipicolinate -> NADP + tetrahydrodipicolinate  (cytosol)

Subsystem: Lysine biosynthesis